One subsystem of 2702.157 (emmamglass/bacterialvaginosis_interactions), a genome-scale metabolic model of Gardnerella vaginalis: 4 reactions and 4 genes.
The model file names no subsystems; reactions are grouped by the subsystem or pathway that their identifiers have in BiGG, VMH, KEGG or MetaCyc, so a group may be only a fragment of its pathway.
The model names genes by KEGG entries, such as gva:HMPREF0424_0886. These are probably homologs, not this organism's own genes.

reaction | equation | compartment | EC | gene rule | PMID
Pyruvate Formate Lyase | CoA + Pyruvate <-> Acetyl-CoA + Formate | cytosol | 2.3.1.54 | gva:HMPREF0424_0886 | -
Glyoxalase Ii | (R)-S-Lactoylglutathione + H2O <-> GSH + D-Lactate + H+ | cytosol | 3.1.2.6 | hde:HDEF_2129 | -
NTP:pyruvate O2-phosphotransferase | NTP + Pyruvate <-> NDP + Phosphoenolpyruvate + H+ | cytosol | 2.7.1.40 | gva:HMPREF0424_0607 | -
Phosphoenolpyruvate Carboxylase | H2O + CO2 + Phosphoenolpyruvate <-> Phosphate + Oxaloacetate + H+ | cytosol | 4.1.1.31 | gva:HMPREF0424_0018 | -

Subsystem: Pyruvate metabolism